Cardiolipin Biosynthesis CL(10:0/15:0/15:1(9Z)/26:1(9Z)) (SMP0003999, PW004797)

Organism: Saccharomyces cerevisiae
Category: Metabolite Pathway / Metabolic

Summary
The biosynthesis of cardiolipin (CL) begins in the endoplasmic reticulum. Glycerone phosphate interacts with an NADPH resulting in the release of NADP and glycerol 3-phosphate. Glycerol 3-phosphate reacts with glycerol-3-phosphate O-acyltransferase resulting in the release of 1-acyl-sn-glycerol 3-phosphate (lysophosphatidic acid or LysoPA). The resulting compound reacts with an acyl-CoA via lysophosphatidate acyltransferase, resulting in the release of a phosphatidic acid (PA or 1,2-diacyl-sn-glycerol 3-phosphate). Phosphatidic acid is transported to the mitochondrial outer membrane. Once in, it gets transported into the mitochondrial inner membrane. The phosphatidic acid reacts with cytidine triphosphate through a phosphatidate cytidyltransferase resulting in the release of a CDP-diacylglycerol (CDP-DG). The resulting compound reacts with a glycerol 3-phosphate through a CDP-diacylglycerol-glycerol-3-phosphate 3-phosphatidyltransferase resulting in the release of cytidine monophosphate and phosphatidylglycerophosphate (PGP). PGP reacts with phosphatidylglycerophosphatase GEP4 resulting in the release of phosphatidylglycerol (PG). PG reacts with a CDP-DG through a cardiolipin synthase resulting in the release of CL and cytidine monophosphate. Cardiolipin remodelling begins with the removal of an acyl chain to form 1-monolysocardiolipin (1-MLCL) via the lipase Cld1p. This is followed by the enzyme Taz1p transferring an acyl chain from a phospholipid (e.g. phosphatidylcholine) to reform cardiolipin.

Proteins
Glycerol-3-phosphate O-acyltransferase 2 (GPT2, P36148); Glycerol-3-phosphate O-acyltransferase 1 (SCT1, P32784); acyl-CoA:lyso-phospholipid acyltransferase (ALE1, Q08548); Probable 1-acyl-sn-glycerol-3-phosphate acyltransferase (SLC1, P33333); Lipase 4 (TGL4, P36165); Lysophosphatidic acid:oleoyl-CoA acyltransferase 1 (LOA1, Q06508); Lipase 5 (TGL5, Q12043); CDP-diacylglycerol--glycerol-3-phosphate 3-phosphatidyltransferase (PGS1, P25578); Phosphatidate cytidylyltransferase, mitochondrial (TAM41, P53230); Phosphatidylglycerophosphatase GEP4, mitochondrial (GEP4, P38812); Protein UPS1, mitochondrial (UPS1, Q05776); Mitochondrial distribution and morphology protein 34 (MDM34, P53083); Phosphatidate cytidylyltransferase (CDS1, P38221); Mitochondrial distribution and morphology protein 35 (MDM35, O60200); Maintenance of mitochondrial morphology protein 1 (MMM1, P41800); Mitochondrial distribution and morphology protein 10 (MDM10, P18409); Mitochondrial distribution and morphology protein 12 (MDM12, Q92328); Cardiolipin synthase (CMP-forming) (CRD1, Q07560); lipase Cldp1 (CENPK1137D_3078, N1P9W4); transacylase Taz1p (CENPK1137D_1833, N1NWI7)

Metabolites
(2E)-Hexadecenoyl-CoA; 1-MLCL(0:0/10:0/15:0/15:1(9Z)); 1-palmitoylglycerol 3-phosphate; 2-MLCL(10:0/15:0/15:1(9Z)/0:0); CDP-DG(10:0/15:0); CDP-DG(15:1(9Z)/26:1(9Z)); CL(10:0/15:0/15:1(9Z)/26:1(9Z)); Coenzyme A; Cytidine monophosphate; Cytidine triphosphate; Glycerol 3-phosphate; Glycerone phosphate; Hydrogen Ion; NADP; NADPH; PA(10:0/15:0); PG(16:0/16:0); PGP(16:0/16:0); Palmityl-CoA; Phosphate; Pyrophosphate; Water

Steps
1. Hydrogen Ion + Glycerone phosphate + NADPH => NADP + Glycerol 3-phosphate
2. (2E)-Hexadecenoyl-CoA + Glycerol 3-phosphate => Coenzyme A + 1-palmitoylglycerol 3-phosphate; catalysed by Glycerol-3-phosphate O-acyltransferase (GPT2, SCT1)
3. Palmityl-CoA + 1-palmitoylglycerol 3-phosphate => Coenzyme A + PA(10:0/15:0); catalysed by oleoyl-CoA: lysophosphatidate acyltransferase (LOA1, ALE1, TGL4, SLC1, TGL5)
4. Transport: PA(10:0/15:0) [Endoplasmic Reticulum] => PA(10:0/15:0) [Mitochondrial Outer Membrane]; transporter: ERMES COMPLEX (MMM1, MDM12, MDM10, MDM34)
5. Transport: PA(10:0/15:0) [Mitochondrial Outer Membrane] => PA(10:0/15:0) [Inner Membrane]; transporter: Ups1/Mdm35p heterodimer (UPS1, MDM35)
6. PA(10:0/15:0) + Cytidine triphosphate + Hydrogen Ion => CDP-DG(10:0/15:0) + Pyrophosphate; catalysed by Phosphatidate cytidylyltransferase (CDS1, TAM41); EC 2.7.7.41
7. CDP-DG(10:0/15:0) + Glycerol 3-phosphate => Cytidine monophosphate + PGP(16:0/16:0) + Hydrogen Ion; catalysed by CDP-diacylglycerol--glycerol-3-phosphate 3-phosphatidyltransferase (PGS1); EC 2.7.8.5
8. Water + PGP(16:0/16:0) => PG(16:0/16:0) + Phosphate; catalysed by Phosphatidylglycerophosphatase GEP4, mitochondrial (GEP4); EC 3.1.3.27
9. PG(16:0/16:0) + CDP-DG(15:1(9Z)/26:1(9Z)) => Cytidine monophosphate + Hydrogen Ion + CL(10:0/15:0/15:1(9Z)/26:1(9Z)); catalysed by Cardiolipin synthase (CMP-forming) (CRD1); EC 2.7.8.41
10. CL(10:0/15:0/15:1(9Z)/26:1(9Z)) => CL(10:0/15:0/15:1(9Z)/26:1(9Z)) (the change is not specified)
11. CL(10:0/15:0/15:1(9Z)/26:1(9Z)) => 1-MLCL(0:0/10:0/15:0/15:1(9Z)); catalysed by lipase Cldp1 (CENPK1137D_3078)
12. 1-MLCL(0:0/10:0/15:0/15:1(9Z)) => 2-MLCL(10:0/15:0/15:1(9Z)/0:0)
13. 2-MLCL(10:0/15:0/15:1(9Z)/0:0) => 2-MLCL(10:0/15:0/15:1(9Z)/0:0) (the change is not specified)
14. 2-MLCL(10:0/15:0/15:1(9Z)/0:0) => CL(10:0/15:0/15:1(9Z)/26:1(9Z)); catalysed by transacylase Taz1p (CENPK1137D_1833)

References
PMID 8196651, PMID 7961476, PMID 15210723, PMID 7476212, PMID 8789261, PMID 9169874, PMID 11544256, PMID 8196765, PMID 24374639, PMID 7608137, PMID 1332308, PMID 8972579, PMID 8203164